Sulfur metabolism in an organism or community that the file does not name
Subsystem of NT5045 (franciscozorrilla/melanie_screen_GEMs), a genome-scale metabolic model of an organism or community that the file does not name. It holds 4 reactions and 1 gene.
The model file names no subsystems; reactions are grouped by the subsystem or pathway that their identifiers have in BiGG, VMH, KEGG or MetaCyc, so a group may be only a fragment of its pathway.

1. Metanesulfonate reductase  NADPH2, EC 1.8.2.2
   3 H2O + 3 NADP+ + Methanethiol <=> 4 H+ + Methanesulfonate + 3 NADPH  (cytosol)

2. Thiosulfate Reductase, EC 2.8.1.3
   2 Reduced glutathione + Thiosulfate <=> Oxidized glutathione + Hydrogen sulfide + Sulfite  (cytosol)

3. Sulfite reductase (ferredoxin dependent)
   8 H+ + Sulfite + 3 Ferredoxin (reduced form 4:2) => 3 H2O + Hydrogen sulfide + 3 Ferredoxin (oxidized form 4:2)  (cytosol)
   Genes: NZ_NNSR01000069_1_79

4. Sulfite reductase (NADPH2), EC 1.8.1.2
   5 H+ + 3 NADPH + Sulfite => 3 H2O + Hydrogen sulfide + 3 NADP+  (cytosol)
   Genes: NZ_NNSR01000069_1_79